A KEGG organism pathway
Organism: Rhodopseudomonas palustris TIE-1 (Prokaryotes > Bacteria > Alphaproteobacteria > Rhodopseudomonas)
Derived from the reference map by orthology, which does not show that the pathway is active here.

Reaction sequence 1:
Step 1: Cyclohexane-1-carboxylate => Cyclohexane-1-carbonyl-CoA. Cyclohexane-1-carboxylate + CoA + ATP <=> Cyclohexane-1-carbonyl-CoA + AMP + Diphosphate (R05620, EC 6.2.1.-). Catalysed by cyclohexanecarboxylate-CoA ligase: Rpal_0718.
Step 2: Cyclohexane-1-carbonyl-CoA => Cyclohex-1-ene-1-carbonyl-CoA. Cyclohexane-1-carbonyl-CoA + Acceptor <=> Cyclohex-1-ene-1-carbonyl-CoA + Reduced acceptor (R05619, EC 1.3.-.-). Catalysed by cyclohexanecarboxyl-CoA dehydrogenase: Rpal_0719.
Step 3: Cyclohex-1-ene-1-carbonyl-CoA => 2-Hydroxycyclohexane-1-carbonyl-CoA. Cyclohex-1-ene-1-carbonyl-CoA + H2O <=> 2-Hydroxycyclohexane-1-carbonyl-CoA (R05600, EC 4.2.1.-). Catalysed by cyclohex-1-ene-1-carboxyl-CoA hydratase: Rpal_0717.
Step 4: 2-Hydroxycyclohexane-1-carbonyl-CoA => 2-Oxocyclohexane-1-carbonyl-CoA. 2-Hydroxycyclohexane-1-carbonyl-CoA + NAD+ <=> 2-Oxocyclohexane-1-carbonyl-CoA + NADH + H+ (R05582, EC 1.1.1.-). Catalysed by 2-hydroxycyclohexanecarboxyl-CoA dehydrogenase: Rpal_0721.
Step 5: 2-Oxocyclohexane-1-carbonyl-CoA => Pimeloyl-CoA. 2-Oxocyclohexane-1-carbonyl-CoA + H2O <=> Pimeloyl-CoA (R05592, EC 3.1.2.-). Catalysed by 2-ketocyclohexanecarboxyl-CoA hydrolase: Rpal_0720.

Reaction sequence 2 (genes listed for only part of it):
Step 1: 3,4-Dihydroxyphenylacetate => 2-Hydroxy-5-carboxymethylmuconate semialdehyde. 3,4-Dihydroxyphenylacetate + Oxygen <=> 2-Hydroxy-5-carboxymethylmuconate semialdehyde (R03303, EC 1.13.11.15). Catalysed by 3,4-dihydroxyphenylacetate 2,3-dioxygenase: Rpal_1859.
Step 2: 2-Hydroxy-5-carboxymethylmuconate semialdehyde => 5-Carboxymethyl-2-hydroxymuconate. 2-Hydroxy-5-carboxymethylmuconate semialdehyde + NAD+ + H2O <=> 5-Carboxymethyl-2-hydroxymuconate + NADH + H+ (R04418, EC 1.1.1.312, 1.2.1.60). Catalysed by 5-carboxymethyl-2-hydroxymuconic-semialdehyde dehydrogenase: Rpal_4281; 2-hydroxy-4-carboxymuconate semialdehyde hemiacetal dehydrogenase: Rpal_5184.
Step 3: 5-Carboxymethyl-2-hydroxymuconate <=> 5-Carboxy-2-oxohept-3-enedioate (R04379, EC 5.3.3.10). Catalysed by 5-carboxymethyl-2-hydroxymuconate isomerase: Rpal_3395, Rpal_4280.
Step 4: 5-Carboxy-2-oxohept-3-enedioate => 2-Hydroxyhepta-2,4-dienedioate. Reaction R04380. No gene is listed for this step.
Step 5: 2-Hydroxyhepta-2,4-dienedioate => 2-Oxohept-3-enedioate. Reaction R04134. No gene is listed for this step.

Further reactions:
- 2-Hydroxymuconate <=> gamma-Oxalocrotonate (R03966, EC 5.3.2.6). Catalysed by 4-oxalocrotonate tautomerase: Rpal_1368, Rpal_3581, Rpal_4629.
- 2-Hydroxy-5-methyl-cis,cis-muconate <=> 2-Oxo-5-methyl-cis-muconate (R05389, EC 5.3.2.6). Catalysed by 4-oxalocrotonate tautomerase: Rpal_1368, Rpal_3581, Rpal_4629.
- trans-Cinnamate => cis-3-(3-Carboxyethenyl)-3,5-cyclohexadiene-1,2-diol. trans-Cinnamate + Oxygen + NADH + H+ <=> cis-3-(3-Carboxyethenyl)-3,5-cyclohexadiene-1,2-diol + NAD+ (R06783, EC 1.14.12.19). Catalysed by 3-phenylpropionate/trans-cinnamate dioxygenase ferredoxin reductase component: Rpal_4303.
- trans-3-Hydroxycinnamate => trans-2,3-Dihydroxycinnamate. trans-3-Hydroxycinnamate + Oxygen + NADH + H+ <=> trans-2,3-Dihydroxycinnamate + H2O + NAD+ (R06787, EC 1.14.13.127). Catalysed by 3-(3-hydroxy-phenyl)propionate hydroxylase: Rpal_5156.
- Benzoyl-CoA => Cyclohexa-1,5-diene-1-carbonyl-CoA. Benzoyl-CoA + Reduced ferredoxin + 2 ATP + 2 H2O <=> Cyclohexa-1,5-diene-1-carbonyl-CoA + Oxidized ferredoxin + 2 Orthophosphate + 2 ADP (R02451, EC 1.3.7.8). Catalysed by benzoyl-CoA reductase subunit C: Rpal_0724; benzoyl-CoA reductase subunit B: Rpal_0725; benzoyl-CoA reductase subunit A: Rpal_0726; benzoyl-CoA reductase subunit D: Rpal_0727.
- 2-Carboxy-2,5-dihydro-5-oxofuran-2-acetate => 2-Oxo-2,3-dihydrofuran-5-acetate. 2-Carboxy-2,5-dihydro-5-oxofuran-2-acetate <=> 2-Oxo-2,3-dihydrofuran-5-acetate + CO2 (R03470, EC 4.1.1.44). Catalysed by 4-carboxymuconolactone decarboxylase: Rpal_1515, Rpal_5222, Rpal_5286.
- 4-Hydroxybenzoate => 3,4-Dihydroxybenzoate. 4-Hydroxybenzoate + Oxygen + NADPH + H+ <=> 3,4-Dihydroxybenzoate + NADP+ + H2O (R01298, EC 1.14.13.2). Catalysed by p-hydroxybenzoate 3-monooxygenase: Rpal_1983.
- 4-Hydroxybenzoate => 4-Hydroxybenzoyl-CoA. ATP + 4-Hydroxybenzoate + CoA <=> AMP + Diphosphate + 4-Hydroxybenzoyl-CoA (R01300, EC 6.2.1.27). Catalysed by 4-hydroxybenzoate-CoA ligase: Rpal_0736.
- 4-Hydroxybenzoyl-CoA => Benzoyl-CoA. 4-Hydroxybenzoyl-CoA + Reduced ferredoxin <=> Benzoyl-CoA + Oxidized ferredoxin + H2O (R05316, EC 1.1.7.1). Catalysed by 4-hydroxybenzoyl-CoA reductase subunit gamma: Rpal_0737; 4-hydroxybenzoyl-CoA reductase subunit alpha: Rpal_0738; 4-hydroxybenzoyl-CoA reductase subunit beta: Rpal_0739.
- 2-Hydroxy-5-carboxymethylmuconate semialdehyde => 5-Carboxymethyl-2-hydroxymuconate. 2-Hydroxy-5-carboxymethylmuconate semialdehyde + NADP+ + H2O <=> 5-Carboxymethyl-2-hydroxymuconate + NADPH + H+ (R04419, EC 1.1.1.312). Catalysed by 2-hydroxy-4-carboxymuconate semialdehyde hemiacetal dehydrogenase: Rpal_5184.
- Phenol => 4-Hydroxybenzoate. 4-Hydroxybenzoate <=> Phenol + CO2 (R01238, EC 4.1.1.61). Catalysed by flavin prenyltransferase: Rpal_1000.
- epsilon-Caprolactone => 6-Hydroxyhexanoic acid. epsilon-Caprolactone + H2O <=> 6-Hydroxyhexanoic acid (R03751, EC 3.1.1.17). Catalysed by gluconolactonase: Rpal_4144.
- 2-Chloromaleylacetate => 2-Maleylacetate. 2-Chloromaleylacetate + NADH <=> 2-Maleylacetate + NAD+ + Cl- (R05355, EC 1.3.1.32). Catalysed by maleylacetate reductase: Rpal_5309.
- 3-(3-Hydroxyphenyl)propanoic acid => 3-(2,3-Dihydroxyphenyl)propanoate. 3-(3-Hydroxyphenyl)propanoic acid + Oxygen + NADH + H+ <=> 3-(2,3-Dihydroxyphenyl)propanoate + H2O + NAD+ (R06786, EC 1.14.13.127). Catalysed by 3-(3-hydroxy-phenyl)propionate hydroxylase: Rpal_5156.
- Phenylpropanoate => cis-3-(Carboxy-ethyl)-3,5-cyclo-hexadiene-1,2-diol. Phenylpropanoate + Oxygen + NADH + H+ <=> cis-3-(Carboxy-ethyl)-3,5-cyclo-hexadiene-1,2-diol + NAD+ (R06782, EC 1.14.12.19). Catalysed by 3-phenylpropionate/trans-cinnamate dioxygenase ferredoxin reductase component: Rpal_4303.
- 1-Hydroxymethylnaphthalene => 1-Naphthaldehyde. 1-Hydroxymethylnaphthalene + NAD+ <=> 1-Naphthaldehyde + NADH + H+ (R06917, EC 1.1.1.1). Catalysed by S-(hydroxymethyl)glutathione dehydrogenase / alcohol dehydrogenase: Rpal_2166, Rpal_4444; alcohol dehydrogenase, propanol-preferring: Rpal_0378, Rpal_3477, Rpal_4176; alcohol dehydrogenase: Rpal_1398.
- (2-Naphthyl)methanol => 2-Naphthaldehyde. (2-Naphthyl)methanol + NAD+ <=> 2-Naphthaldehyde + NADH + H+ (R06927, EC 1.1.1.1). Catalysed by S-(hydroxymethyl)glutathione dehydrogenase / alcohol dehydrogenase: Rpal_2166, Rpal_4444; alcohol dehydrogenase, propanol-preferring: Rpal_0378, Rpal_3477, Rpal_4176; alcohol dehydrogenase: Rpal_1398.
- 2-Bromomaleylacetate => 2-Maleylacetate. 2-Bromomaleylacetate + NADH + H+ <=> 2-Maleylacetate + NAD+ + Bromide (R07781, EC 1.3.1.32). Catalysed by maleylacetate reductase: Rpal_5309.

This pathway is Degradation of aromatic compounds - Rhodopseudomonas palustris TIE-1.
KEGG pathway rpt01220
Class: Pathway map

Microorganisms are known to be capable of degrading diverse chemical substances including man-made chemicals in the environment that are mostly aromatic compounds. This diagram illustrates combination patterns of reaction modules for biodegradation of aromatic compounds, consisting of three main types of ring dihydroxylation modules, followed by meta- or ortho-cleavage modules, together with an optional preprocessing module for converting methyl group to carboxyl group on the aromatic ring.

Modules complete in this genome:
- Benzoate degradation, cyclohexanecarboxylic acid =>pimeloyl-CoA (M00540)
